One subsystem of Lactobacillus sakei strain RI-412 (Tjmoutinho/Lactobacillus), a genome-scale metabolic model of Latilactobacillus sakei: 53 reactions and 41 genes.
The model file names no subsystems; reactions are grouped by the subsystem or pathway that their identifiers have in BiGG, VMH, KEGG or MetaCyc, so a group may be only a fragment of its pathway.

- H2O + ATP → ADP + Phosphate + H+ in the cytosol. ATP phosphohydrolase (protein-secreting) (EC 3.6.1.15, 3.6.1.3, 3.6.1.5), encoded by 1599__SBML_DOT*SBML_DOT__peg_._1103 or 1599__SBML_DOT*SBML_DOT__peg_._1468.
- H2O + Guanosine 3',5'-bis(diphosphate) → PPi + GDP in the cytosol. guanosine-3',5'-bis(diphosphate) 3'-diphosphohydrolase (EC 3.1.7.2), encoded by 1599__SBML_DOT*SBML_DOT__peg_._1769.
- ATP + AMP + H+ ⇌ 2 ADP in the cytosol. ATP:AMP phosphotransferase (EC 2.7.4.3), encoded by 1599__SBML_DOT*SBML_DOT__peg_._866.
- GTP + trdrd → H2O + dGTP + trdox in the cytosol. 2'-Deoxyguanosine 5'-triphosphate:oxydized-thioredoxin 2'-oxidoreductase (EC 1.17.4.2), encoded by 1599__SBML_DOT*SBML_DOT__peg_._116.
- ATP + Deoxyguanosine ⇌ ADP + H+ + dGMP in the cytosol. ATP:deoxyguanosine 5'-phosphotransferase (EC 2.7.1.113), encoded by (1599__SBML_DOT*SBML_DOT__peg_._655 and 1599__SBML_DOT*SBML_DOT__peg_._655) or 1599__SBML_DOT*SBML_DOT__peg_._655.
- ATP + H+ + dGMP ⇌ ADP + dGDP in the cytosol. ATP:(d)GMP phosphotransferase (EC 2.7.4.12, 2.7.4.8), encoded by 1599__SBML_DOT*SBML_DOT__peg_._374 or 1599__SBML_DOT*SBML_DOT__peg_._374.
- H2O + Adenosine ⇌ D-Ribose + Adenine in the cytosol. Adenosine ribohydrolase (EC 3.2.2.1, 3.2.2.7, 3.2.2.8), encoded by 1599__SBML_DOT*SBML_DOT__peg_._224.
- H2O + Xanthosine ⇌ D-Ribose + XAN in the cytosol. Xanthosine ribohydrolase (EC 3.2.2.1, 3.2.2.8), encoded by 1599__SBML_DOT*SBML_DOT__peg_._224.
- H2O + Inosine ⇌ D-Ribose + HYXN in the cytosol. Inosine ribohydrolase (EC 3.2.2.1, 3.2.2.2, 3.2.2.8), encoded by 1599__SBML_DOT*SBML_DOT__peg_._224.
- H2O + Guanosine ⇌ D-Ribose + Guanine in the cytosol. Guanosine ribohydrolase (EC 3.2.2.1, 3.2.2.8), encoded by 1599__SBML_DOT*SBML_DOT__peg_._224.
- Phosphate + Guanosine ⇌ Guanine + Ribose 1-phosphate in the cytosol. guanosine:phosphate alpha-D-ribosyltransferase (EC 2.4.2.1, 2.4.2.15), encoded by 1599__SBML_DOT*SBML_DOT__peg_._1709.
- PRPP + Guanine → PPi + H+ + GMP in the cytosol. GMP:diphosphate 5-phospho-alpha-D-ribosyltransferase (EC 2.4.2.22, 2.4.2.7, 2.4.2.8), encoded by 1599__SBML_DOT*SBML_DOT__peg_._1814.
- NADPH + 2 H+ + GMP → NADP + NH3 + IMP in the cytosol. inosine-5'-phosphate:NADP+ oxidoreductase (aminating) (EC 1.6.6.8, 1.7.1.7), encoded by 1599__SBML_DOT*SBML_DOT__peg_._168.
- GTP + L-Aspartate + IMP → Phosphate + GDP + 2 H+ + Adenylosuccinate in the cytosol. IMP:L-aspartate ligase (GDP-forming) (EC 6.3.4.4), encoded by 1599__SBML_DOT*SBML_DOT__peg_._1538.
- Adenylosuccinate ⇌ AMP + Fumarate in the cytosol. N6-(1,2-dicarboxyethyl)AMP AMP-lyase (fumarate-forming) (EC 4.3.2.2), encoded by (1599__SBML_DOT*SBML_DOT__peg_._14 or 1599__SBML_DOT*SBML_DOT__peg_._344) or (1599__SBML_DOT*SBML_DOT__peg_._14 or 1599__SBML_DOT*SBML_DOT__peg_._344).
- SAICAR ⇌ H+ + Fumarate + AICAR in the cytosol. 1-(5'-Phosphoribosyl)-5-amino-4-(N-succinocarboxamide)-imidazole AMP-lyase (EC 4.3.2.2), encoded by (1599__SBML_DOT*SBML_DOT__peg_._14 or 1599__SBML_DOT*SBML_DOT__peg_._344) or (1599__SBML_DOT*SBML_DOT__peg_._14 or 1599__SBML_DOT*SBML_DOT__peg_._344).
- 10-Formyltetrahydrofolate + AICAR ⇌ Tetrahydrofolate + FAICAR in the cytosol. 10-Formyltetrahydrofolate:5'-phosphoribosyl-5-amino-4-imidazolecarboxamide formyltransferase (EC 2.1.2.3), encoded by 1599__SBML_DOT*SBML_DOT__peg_._352 and 1599__SBML_DOT*SBML_DOT__peg_._352.
- 10-Formyltetrahydrofolate + GAR ⇌ H+ + Tetrahydrofolate + N-Formyl-GAR in the cytosol. 10-Formyltetrahydrofolate:5'-phosphoribosylglycinamide formyltransferase (EC 2.1.2.2), encoded by 1599__SBML_DOT*SBML_DOT__peg_._351 or 1599__SBML_DOT*SBML_DOT__peg_._351.
- H2O + ATP + L-Glutamine + N-Formyl-GAR → ADP + Phosphate + L-Glutamate + H+ + 5'-Phosphoribosylformylglycinamidine in the cytosol. 5'-Phosphoribosylformylglycinamide:L-glutamine amido-ligase (ADP-forming) (EC 6.3.5.3), encoded by 1599__SBML_DOT*SBML_DOT__peg_._346 and 1599__SBML_DOT*SBML_DOT__peg_._347 and 1599__SBML_DOT*SBML_DOT__peg_._348.
- ATP + 5'-Phosphoribosylformylglycinamidine ⇌ ADP + Phosphate + H+ + AIR in the cytosol. 2-(Formamido)-N1-(5-phosphoribosyl)acetamidine cyclo-ligase (ADP-forming) (EC 6.3.3.1), encoded by 1599__SBML_DOT*SBML_DOT__peg_._350 or 1599__SBML_DOT*SBML_DOT__peg_._350.
- H2O + IMP ⇌ FAICAR in the cytosol. IMP 1,2-hydrolase (decyclizing) (EC 2.1.2.3, 3.5.4.10), encoded by 1599__SBML_DOT*SBML_DOT__peg_._352 and 1599__SBML_DOT*SBML_DOT__peg_._352.
- H2O + NAD + IMP ⇌ NADH + H+ + XMP in the cytosol. IMP:NAD+ oxidoreductase (EC 1.1.1.205), encoded by 1599__SBML_DOT*SBML_DOT__peg_._801.
- ATP + H+ + GMP ⇌ ADP + GDP in the cytosol. ATP:GMP phosphotransferase (EC 2.7.4.8), encoded by 1599__SBML_DOT*SBML_DOT__peg_._374 or 1599__SBML_DOT*SBML_DOT__peg_._374.
- Phosphate + Deoxyguanosine ⇌ Guanine + deoxyribose-1-phosphate in the cytosol. Deoxyguanosine:orthophosphate ribosyltransferase (EC 2.4.2.1, 2.4.2.4), encoded by 1599__SBML_DOT*SBML_DOT__peg_._1709.
- H2O + H+ + Guanine ⇌ NH3 + XAN in the cytosol. Guanine aminohydrolase (EC 3.5.4.3), encoded by 1599__SBML_DOT*SBML_DOT__peg_._1517.
- PRPP + XAN → PPi + H+ + XMP in the cytosol. XMP:pyrophosphate phosphoribosyltransferase (EC 2.4.2.22, 2.4.2.8), encoded by 1599__SBML_DOT*SBML_DOT__peg_._1814 or 1599__SBML_DOT*SBML_DOT__peg_._12.
- Phosphate + Xanthosine ⇌ XAN + Ribose 1-phosphate in the cytosol. Xanthosine:orthophosphate ribosyltransferase (EC 2.4.2.-, 2.4.2.1), encoded by 1599__SBML_DOT*SBML_DOT__peg_._1709.
- Phosphate + Inosine ⇌ HYXN + Ribose 1-phosphate in the cytosol. inosine:phosphate alpha-D-ribosyltransferase (EC 2.4.2.1, 2.4.2.15), encoded by 1599__SBML_DOT*SBML_DOT__peg_._1709.
- PRPP + HYXN → PPi + H+ + IMP in the cytosol. IMP:diphosphate phospho-D-ribosyltransferase (EC 2.4.2.8), encoded by 1599__SBML_DOT*SBML_DOT__peg_._1814.
- H2O + H+ + Adenine ⇌ NH3 + HYXN in the cytosol. Adenine aminohydrolase (EC 3.5.4.2), encoded by 1599__SBML_DOT*SBML_DOT__peg_._1515 or 1599__SBML_DOT*SBML_DOT__peg_._1885.
- Phosphate + Deoxyinosine ⇌ HYXN + deoxyribose-1-phosphate in the cytosol. Deoxyinosine:orthophosphate ribosyltransferase (EC 2.4.2.1, 2.4.2.4), encoded by 1599__SBML_DOT*SBML_DOT__peg_._1709.
- Phosphate + Deoxyadenosine ⇌ Adenine + deoxyribose-1-phosphate in the cytosol. Deoxyadenosine:orthophosphate ribosyltransferase (EC 2.4.2.1), encoded by 1599__SBML_DOT*SBML_DOT__peg_._1709.
- PRPP + Adenine → PPi + AMP + H+ in the cytosol. AMP:diphosphate phospho-D-ribosyltransferase (EC 2.4.2.7, 2.4.2.8), encoded by 1599__SBML_DOT*SBML_DOT__peg_._1168.
- Phosphate + Adenosine ⇌ Adenine + Ribose 1-phosphate in the cytosol. Adenosine:phosphate alpha-D-ribosyltransferase (EC 2.4.2.1), encoded by 1599__SBML_DOT*SBML_DOT__peg_._1709.
- Phosphate + Urate-3-ribonucleoside ⇌ Urate + Ribose 1-phosphate in the cytosol. urate-3-ribonucleoside:phosphate D-ribosyltransferase (EC 2.4.2.16), encoded by 1599__SBML_DOT*SBML_DOT__peg_._1705.
- H2O + L-Glutamine + PRPP → PPi + L-Glutamate + H+ + 5-Phosphoribosylamine in the cytosol. 5-phosphoribosylamine:diphosphate phospho-alpha-D-ribosyltransferase (glutamate-amidating) (EC 2.4.2.14), encoded by 1599__SBML_DOT*SBML_DOT__peg_._349.
- ATP + Glycine + 5-Phosphoribosylamine → ADP + Phosphate + H+ + GAR in the cytosol. 5-Phospho-D-ribosylamine:glycine ligase (ADP-forming) (EC 6.3.4.13), encoded by 1599__SBML_DOT*SBML_DOT__peg_._353.
- ATP + L-Aspartate + 5'-Phosphoribosyl-4-carboxy-5-aminoimidazole → ADP + Phosphate + H+ + SAICAR in the cytosol. 1-(5-Phosphoribosyl)-5-amino-4-carboxyimidazole:L-aspartate ligase (ADP-forming) (EC 6.3.2.6), encoded by 1599__SBML_DOT*SBML_DOT__peg_._345 or 1599__SBML_DOT*SBML_DOT__peg_._350.
- H2O + ADPribose → AMP + 2 H+ + ribose-5-phosphate in the cytosol. ADPribose ribophosphohydrolase (EC 3.6.1.-, 3.6.1.13, 3.6.1.21), encoded by 1599__SBML_DOT*SBML_DOT__peg_._1732.
- H2O + Ureidoglycine ⇌ NH3 + Ureidoglycolate in the cytosol. Ureidoglycine aminohydrolase (EC 3.5.3.-, 3.5.3.26), encoded by 1599__SBML_DOT*SBML_DOT__peg_._1529 or 1599__SBML_DOT*SBML_DOT__peg_._1531.
- ATP + Deoxyadenosine ⇌ ADP + H+ + dAMP in the cytosol. ATP:deoxyadenosine 5'-phosphotransferase (EC 2.7.1.76), encoded by 1599__SBML_DOT*SBML_DOT__peg_._655 and 1599__SBML_DOT*SBML_DOT__peg_._655.
- ATP + H+ + dAMP ⇌ ADP + dADP in the cytosol. ATP:dAMP phosphotransferase (EC 2.7.4.11, 2.7.4.3), encoded by 1599__SBML_DOT*SBML_DOT__peg_._866.
- ADP + trdrd → H2O + dADP + trdox in the cytosol. 2'-Deoxyadenosine 5'-diphosphate:oxidized-thioredoxin 2'-oxidoreductase (EC 1.17.4.1), encoded by 1599__SBML_DOT*SBML_DOT__peg_._1577 and 1599__SBML_DOT*SBML_DOT__peg_._421 and 1599__SBML_DOT*SBML_DOT__peg_._422.
- ATP + GTP ⇌ AMP + 2 H+ + Guanosine 5'-triphosphate,3'-diphosphate in the cytosol. ATP:GTP 3'-diphosphotransferase (EC 2.7.6.5), encoded by 1599__SBML_DOT*SBML_DOT__peg_._1769 or 1599__SBML_DOT*SBML_DOT__peg_._131.
- ATP + Adenosine ⇌ ADP + AMP + H+ in the cytosol. ATP:adenosine 5'-phosphotransferase (EC 2.7.1.20, 2.7.1.74), encoded by 1599__SBML_DOT*SBML_DOT__peg_._1270.
- GDP + trdrd → H2O + dGDP + trdox in the cytosol. 2'-Deoxyguanosine 5'-diphosphate:oxidized-thioredoxin 2'-oxidoreductase (EC 1.17.4.1), encoded by 1599__SBML_DOT*SBML_DOT__peg_._1577 and 1599__SBML_DOT*SBML_DOT__peg_._421 and 1599__SBML_DOT*SBML_DOT__peg_._422.
- ATP + CO2 + NH3 ⇌ ADP + 2 H+ + Carbamoylphosphate in the cytosol. ATP:carbamate phosphotransferase (EC 2.7.2.2), encoded by 1599__SBML_DOT*SBML_DOT__peg_._1056 or 1599__SBML_DOT*SBML_DOT__peg_._1530.
- H2O + 5-Hydroxyisourate → H+ + 5-Hydroxy-2-oxo-4-ureido-2,5-dihydro-1H-imidazole-5-carboxylate in the cytosol. 5-Hydroxyisourate amidohydrolase (EC 3.5.2.17), encoded by 1599__SBML_DOT*SBML_DOT__peg_._434.
- 5-Hydroxy-2-oxo-4-ureido-2,5-dihydro-1H-imidazole-5-carboxylate → CO2 + (R)-Allantoin in the cytosol. rxn04457, no gene assigned.
- H2O + H+ + Deoxyadenosine → NH3 + Deoxyinosine in the cytosol. Deoxyadenosine aminohydrolase (EC 3.5.4.4), encoded by 1599__SBML_DOT*SBML_DOT__peg_._1517.
- H2O + H+ + Adenosine → NH3 + Inosine in the cytosol. Adenosine aminohydrolase (EC 3.5.4.4), encoded by 1599__SBML_DOT*SBML_DOT__peg_._1517.
- ATP + trdrd → H2O + dATP + trdox in the cytosol. 2'-Deoxyadenosine 5'-triphosphate:oxydized-thioredoxin 2'-oxidoreductase (EC 1.17.4.2), encoded by 1599__SBML_DOT*SBML_DOT__peg_._116.
- H2O + 2 H+ + 5-Ureido-4-imidazole carboxylate ⇌ CO2 + NH3 + 5-Amino-4-imidazole carboxylate in the cytosol. rxn03323 (EC 3.5.3.-), encoded by 1599__SBML_DOT*SBML_DOT__peg_._1529 or 1599__SBML_DOT*SBML_DOT__peg_._1531.

Genes: 1599__SBML_DOT*SBML_DOT__peg_._1814, 1599__SBML_DOT*SBML_DOT__peg_._1103, 1599__SBML_DOT*SBML_DOT__peg_._1468, 1599__SBML_DOT*SBML_DOT__peg_._1709, 1599__SBML_DOT*SBML_DOT__peg_._14, 1599__SBML_DOT*SBML_DOT__peg_._344, 1599__SBML_DOT*SBML_DOT__peg_._1769, 1599__SBML_DOT*SBML_DOT__peg_._168, 1599__SBML_DOT*SBML_DOT__peg_._866, 1599__SBML_DOT*SBML_DOT__peg_._1515, 1599__SBML_DOT*SBML_DOT__peg_._1885, 1599__SBML_DOT*SBML_DOT__peg_._116, 1599__SBML_DOT*SBML_DOT__peg_._655, 1599__SBML_DOT*SBML_DOT__peg_._224, 1599__SBML_DOT*SBML_DOT__peg_._1168, 1599__SBML_DOT*SBML_DOT__peg_._349, 1599__SBML_DOT*SBML_DOT__peg_._1538, 1599__SBML_DOT*SBML_DOT__peg_._374, 1599__SBML_DOT*SBML_DOT__peg_._345, 1599__SBML_DOT*SBML_DOT__peg_._350, 1599__SBML_DOT*SBML_DOT__peg_._12, 1599__SBML_DOT*SBML_DOT__peg_._352, 1599__SBML_DOT*SBML_DOT__peg_._1732, 1599__SBML_DOT*SBML_DOT__peg_._1529, 1599__SBML_DOT*SBML_DOT__peg_._1531, 1599__SBML_DOT*SBML_DOT__peg_._353, 1599__SBML_DOT*SBML_DOT__peg_._1705, 1599__SBML_DOT*SBML_DOT__peg_._1577, 1599__SBML_DOT*SBML_DOT__peg_._421, 1599__SBML_DOT*SBML_DOT__peg_._422, 1599__SBML_DOT*SBML_DOT__peg_._131, 1599__SBML_DOT*SBML_DOT__peg_._801, 1599__SBML_DOT*SBML_DOT__peg_._346, 1599__SBML_DOT*SBML_DOT__peg_._347, 1599__SBML_DOT*SBML_DOT__peg_._348, 1599__SBML_DOT*SBML_DOT__peg_._1270, 1599__SBML_DOT*SBML_DOT__peg_._1056, 1599__SBML_DOT*SBML_DOT__peg_._1530, 1599__SBML_DOT*SBML_DOT__peg_._434, 1599__SBML_DOT*SBML_DOT__peg_._1517, 1599__SBML_DOT*SBML_DOT__peg_._351

Subsystem: Purine metabolism